ZS_bin_21_pep (JianfengLiu1/Biohydrogen_GEMs_iMeta): genome-scale metabolic model of an organism or community that the file does not name
File ZS_bin_21_pep.xml in the GitHub repository JianfengLiu1/Biohydrogen_GEMs_iMeta.

The model has 1069 reactions, 779 metabolites and 277 genes. Metabolites by compartment: cytosol 548, extracellular space 146, periplasm 85.
The model file names no subsystems; reactions are grouped by the subsystem or pathway that their identifiers have in BiGG, VMH, KEGG or MetaCyc, so a group may be only a fragment of its pathway.

Subsystems (reactions, genes):
- Exchange and demand reactions: 147, 0
- Transport: 76, 51
- Nucleotide Salvage Pathway: 67, 27
- Glycerophospholipid metabolism: 62, 4
- Cofactor and Prosthetic Group Biosynthesis: 61, 25
- Alternate Carbon Metabolism: 50, 30
- Transport, Inner Membrane: 42, 8
- Cell Envelope Biosynthesis: 37, 15
- Transport, Outer Membrane Porin: 24, 0
- Transport, extracellular: 24, 6
- Tyrosine, Tryptophan, and Phenylalanine Metabolism: 20, 9
- Purine and Pyrimidine Biosynthesis: 18, 9
- Murein Recycling: 16, 1
- Arginine and proline metabolism: 16, 8
- Glycolysis / Gluconeogenesis: 15, 13
- Valine, leucine, and isoleucine metabolism: 14, 9
- Inorganic Ion Transport and Metabolism: 14, 4
- Membrane Lipid Metabolism: 13, 5
- Oxidative Phosphorylation: 13, 6
- Pentose phosphate pathway: 12, 9
- Folate Metabolism: 12, 6
- Citric Acid Cycle: 11, 7
- Nucleotide Metabolism: 11, 5
- Reactions with no subsystem: 10, 2
- Methionine Metabolism: 10, 3
- ATP-driven transport: 10, 7
- Threonine and Lysine Metabolism: 10, 7
- Histidine metabolism: 9, 1
- Glycine and Serine Metabolism: 9, 5
- Butanoate metabolism: 8, 5
- Fatty Acid Metabolism: 8, 0
- Amino acids and related molecules: 8, 3
- Pyruvate metabolism: 7, 8
- Cofactor and Prosthetic Group Metabolism: 7, 1
- Alanine and Aspartate Metabolism: 7, 7
- Amino Acid Metabolism: 7, 3
- Secondary transporters: 6, 3
- Purine metabolism: 6, 2
- Valine, leucine and isoleucine degradation: 6, 3
- Glutamate metabolism: 6, 5
- Aromatic Compound degradation: 5, 0
- Transport, Outer Membrane: 5, 0
- Pyrimidine metabolism: 5, 3
- Terpenoid backbone biosynthesis: 5, 2
- Starch and sucrose metabolism: 5, 2
- Murein Biosynthesis: 5, 3
- Anaplerotic Reactions: 5, 1
- PHAs Metabolism: 4, 0
- Lipids: 4, 4
- Stickland Reaction: 4, 2
- Cysteine Metabolism: 4, 3
- Nitrogen metabolism: 4, 1
- Fructose and mannose metabolism: 4, 2
- Folate biosynthesis: 4, 3
- Fatty acid synthesis: 4, 4
- Central Metabolism: 4, 1
- NAD Metabolism: 4, 2
- Nucleotides and nucleic acids: 3, 1
- Lysine biosynthesis: 3, 1
- Nucleotides: 3, 1
- Fatty acid activation: 3, 2
- Transport of unknown mechanism: 3, 0
- Ubiquinone and other terpenoid-quinone biosynthesis: 2, 0
- Fatty Acid Degradation: 2, 2
- Propanoate metabolism: 2, 2
- Glycerolipid metabolism: 2, 1
- Carbohydrate Metabolism: 2, 2
- Galactose metabolism: 2, 2
- Glycine, serine and threonine metabolism: 2, 1
- Glutathione metabolism: 2, 1
- Amino acid metabolism: Valine, Leucine and Isoleucine biosynthesis: 2, 1
- Redox Metabolism: 2, 1
- Biomass and maintenance functions: 2, 1
- PEP-dependent transporter: 2, 0
- Vitamins and Cofactor Biosynthesis: 2, 0
- Energy Metabolism: 2, 0
- Urea cycle and metabolism of amino groups: 1, 0
- Alternate Carbon, Butanediol Metabolism: 1, 1
- IMP Biosynthesis: 1, 1
- Cofactor and Prosthetic Group Biosynthesis, Pantothenate and CoA Biosynthesis: 1, 1
- Pentose and glucuronate interconversions: 1, 1
- Carbohydrates and related molecules: 1, 1
- Alternate Carbon and Nitrogen source, Ectoine Metabolism: 1, 1
- Iron uptake and metabolism: 1, 0
- Cholesterol metabolism: 1, 2
- Putative Transporters: 1, 0
- Nitrite metabolism: 1, 1
- Teichoic acid biosynthesis: 1, 1
- Fatty acid elongation: 1, 3
- Cysteine and methionine metabolism: 1, 1
- Lipid Metabolism: 1, 1
- Oxidoreduction of electron transfer metabolites: 1, 1
- Other: 1, 0
- Glycolysis: 1, 0
- CoA Biosynthesis: 1, 0
- Alternate Carbon and Nitrogen source, Amines and Polyamines Metabolism: 1, 1
- MAL transport: 1, 0
- Phosphate and sulfur: 1, 0
- Tryptophan metabolism: 1, 1
- Aminosugar metabolism: 1, 0
- Cell Wall/Membrane/Envelope Metabolism: 1, 1
- Amino sugar and nucleotide sugar metabolism: 1, 1
- Channel-type facilitator: 1, 1
- Purine metabolism (De novo): 1, 0
- Nucleotide interconversion: 1, 0
- Pyrimidine Biosynthesis: 1, 0
- Wood Ljungadhl Pathway: 1, 0
- Riboflavin metabolism: 1, 0
- Calvin cycle/Pentose phosphate pathway: 1, 0
- Energy Production and Conversion: 1, 0
- One carbon pool by folate: 1, 0
- Cofactor and Prosthetic Group Biosynthesis, Thiamine Metabolism: 1, 0
- Intracellular demand: 1, 0
- Nicotinate and nicotinamide metabolism: 1, 0
- Lysine degradation: 1, 0
- Methane metabolism: 1, 0
- Glyoxylate Metabolism: 1, 0
- Arginine and proline metabolism;Urea cycle and metabolism of amino groups: 1, 0

Biomass reaction Biomass reaction: 0.000223 10-Formyltetrahydrofolate + 0.513689 L-Alanine + 0.000223 S-Adenosyl-L-methionine + 0.295792 L-Arginine + 0.241055 L-Asparagine + 0.241055 L-Aspartate + 54.1248 ATP + 0.005205 Calcium + 0.005205 Chloride + 0.000576 Coenzyme A + 0.0001 Co2+ + 0.133508 CTP + 0.000709 Copper + 0.09158 L-Cysteine + 0.026166 DATP + 0.027017 DCTP + 0.027017 DGTP + 0.026166 DTTP + 0.000223 Flavin adenine dinucleotide oxidized + 0.006715 Fe2+ + 0.007808 Iron (Fe3+) + 0.26316 L-Glutamine + 0.26316 L-Glutamate + 0.612638 Glycine + 0.215096 GTP + 48.6015 H2O + 0.094738 L-Histidine + 0.290529 L-Isoleucine + 0.195193 Potassium + 0.450531 L-Leucine + 0.343161 L-Lysine + 0.153686 L-Methionine + 0.008675 Magnesium + 0.000223 5,10-Methylenetetrahydrofolate + 0.000691 Manganese + 0.0001 Menaquinol 8 + 0.001831 Nicotinamide adenine dinucleotide + 0.000447 Nicotinamide adenine dinucleotide phosphate + 0.185265 L-Phenylalanine + 0.221055 L-Proline + 0.000223 Pyridoxal 5'-phosphate + 0.000223 Riboflavin C17H20N4O6 + 0.215792 L-Serine + 0.004338 Sulfate + 0.000223 5,6,7,8-Tetrahydrofolate + 0.000223 Thiamine diphosphate + 0.253687 L-Threonine + 0.056843 L-Tryptophan + 0.137896 L-Tyrosine + 0.1 Undecaprenyl-diphospho-N-acetylmuramoyl-(N-acetylglucosamine)-L-ala-D-glu-meso-2,6-diaminopimeloyl-D-ala-D-ala + 0.144104 UTP + 0.423162 L-Valine + 0.000341 Zinc => 53.95 ADP + 53.95 H+ + 53.9457 Phosphate + 0.773903 Diphosphate